One subsystem of filtered-Reactions.tbl (DriesClose/Validation-PaRMMoSaHN), a genome-scale metabolic model of an organism or community that the file does not name: 15 reactions and 8 genes.

1. D-Ribose 1,5-phosphomutase, EC 5.4.2.7, 2.7.5.6
   Ribose 1-phosphate ⇌ ribose-5-phosphate  (cytosol)
   Genes: EGBHEG_16090 or EGBHEG_23970

2. ATP:beta-D-glucose 6-phosphotransferase, EC 2.7.1.1, 2.7.1.2
   beta-D-Glucose + ATP → H+ + ADP + beta-D-Glucose 6-phosphate  (cytosol)
   Genes: EGBHEG_06615

3. alpha-D-glucose 1,6-phosphomutase, EC 5.4.2.2, 2.7.5.1
   Glucose-1-phosphate ⇌ beta-D-Glucose 6-phosphate  (cytosol)
   Genes: EGBHEG_23970

4. alpha-D-Hexose 1-phosphate 1,6-phosphomutase, EC 5.4.2.2, 2.7.5.1
   alpha-D-Hexose 1-phosphate ⇌ alpha-D-Hexose 6-phosphate  (cytosol)
   Genes: EGBHEG_23970

5. 1,4-alpha-D-Glucan:orthophosphate alpha-D-glucosyltransferase, EC 2.4.1.1
   Phosphate + Starch → Glucose-1-phosphate + Amylose  (cytosol)
   Genes: EGBHEG_17875 or EGBHEG_22350 or EGBHEG_23735

6. alpha-D-Glucose 1-phosphate 1,6-phosphomutase, EC 5.4.2.2, 2.7.5.1
   Glucose-1-phosphate ⇌ D-glucose-6-phosphate  (cytosol)
   Genes: EGBHEG_23970

7. glycogen phosphorylase, EC 2.4.1.1
   Phosphate + branching glycogen ⇌ Glucose-1-phosphate + glycogen(n-1)branch  (cytosol)
   Genes: EGBHEG_17875 or EGBHEG_22350 or EGBHEG_23735

8. Amylomaltase (maltotriose), EC 2.4.1.25, 2.4.1.3
   Maltose + Amylotriose ⇌ D-Glucose + Maltotetraose  (cytosol)
   Genes: EGBHEG_17870 or EGBHEG_23735 or EGBHEG_23905

9. ATP:D-glucose 6-phosphotransferase, EC 2.7.1.1, 2.7.1.2
   ATP + D-Glucose → H+ + ADP + D-glucose-6-phosphate  (cytosol)
   Genes: EGBHEG_06615

10. Amylomaltase (maltotetraose), EC 2.4.1.25, 2.4.1.3
   Maltose + Maltotetraose ⇌ D-Glucose + Maltopentaose  (cytosol)
   Genes: EGBHEG_17870 or EGBHEG_23735 or EGBHEG_23905

11. Amylomaltase (maltopentaose), EC 2.4.1.25, 2.4.1.3
   Maltose + Maltopentaose ⇌ D-Glucose + Maltohexaose  (cytosol)
   Genes: EGBHEG_17870 or EGBHEG_23735 or EGBHEG_23905

12. Amylomaltase (maltohexaose), EC 2.4.1.25, 2.4.1.3
   Maltose + Maltohexaose ⇌ D-Glucose + Maltoheptaose  (cytosol)
   Genes: EGBHEG_17870 or EGBHEG_23735 or EGBHEG_23905

13. D-Ribose 1,5-phosphomutase, EC 5.4.2.7, 2.7.5.6
   Ribose 1-phosphate ⇌ alpha-D-Ribose 5-phosphate  (cytosol)
   Genes: EGBHEG_16090 or EGBHEG_23970

14. ATP:alpha-D-glucose 6-phosphotransferase, EC 2.7.1.1, 2.7.1.2
   ATP + ALPHA-D-GLUCOSE → H+ + ADP + 6-O-phosphonato-alpha-D-glucopyranose  (cytosol)
   Genes: EGBHEG_06615

15. R06185, EC 2.4.1.1
   Phosphate + Dextrin → Glucose-1-phosphate + Amylose  (cytosol)
   Genes: EGBHEG_17875 or EGBHEG_22350 or EGBHEG_23735

Genes: EGBHEG_06615, EGBHEG_23970, EGBHEG_16090, EGBHEG_17875, EGBHEG_22350, EGBHEG_23735, EGBHEG_17870, EGBHEG_23905

Subsystem: glycogen degradation I